One subsystem of AGORA2 Ureaplasma urealyticum 2608, a genome-scale metabolic model of Ureaplasma urealyticum 2608, version 2.01: 86 reactions and 21 genes.

- 2-Demethylmenaquinone 8 [extracellular space] + ATP [cytosol] + H2O [cytosol] → 2-Demethylmenaquinone 8 [cytosol] + ADP [cytosol] + H+ [cytosol] + phosphate [cytosol]. 2-Demethylmenaquinone 8 uptake via ABC transporter, no gene assigned.
- Acetate [extracellular space] ⇌ Acetate [cytosol]. acetate transporter, no gene assigned.
- Adenine [extracellular space] + H+ [extracellular space] ⇌ Adenine [cytosol] + H+ [cytosol]. adenine transport in via proton symport, reversible, no gene assigned.
- L-alanyl-L-aspartate [extracellular space] + ATP [cytosol] + H2O [cytosol] → ADP [cytosol] + L-alanyl-L-aspartate [cytosol] + H+ [cytosol] + phosphate [cytosol]. L-alanyl-L-aspartate transport via ABC system, encoded by US3_RS0101955 or US3_RS0101950 or (US3_RS0100190 or US3_RS0101935).
- L-alanyl-L-glutamine [extracellular space] + ATP [cytosol] + H2O [cytosol] → ADP [cytosol] + L-alanyl-L-glutamine [cytosol] + H+ [cytosol] + phosphate [cytosol]. L-alanyl-L-glutamine transport via ABC system, encoded by US3_RS0101955 or US3_RS0101950 or (US3_RS0101935 or US3_RS0100190).
- L-alanyl-L-glutamate [extracellular space] + ATP [cytosol] + H2O [cytosol] → ADP [cytosol] + L-alanyl-L-glutamate [cytosol] + H+ [cytosol] + phosphate [cytosol]. L-alanyl-L-glutamate transport via ABC system, encoded by US3_RS0101955 or US3_RS0101950 or (US3_RS0100190 or US3_RS0101935).
- L-alanylglycine [extracellular space] + ATP [cytosol] + H2O [cytosol] → ADP [cytosol] + L-alanylglycine [cytosol] + H+ [cytosol] + phosphate [cytosol]. L-alanylglycine transport via ABC system, encoded by US3_RS0101955 or US3_RS0101950 or (US3_RS0101935 or US3_RS0100190).
- L-alanyl-L-histidine [extracellular space] + ATP [cytosol] + H2O [cytosol] → ADP [cytosol] + L-alanyl-L-histidine [cytosol] + H+ [cytosol] + phosphate [cytosol]. L-alanyl-L-histidine transport via ABC system, encoded by US3_RS0101955 or US3_RS0101950 or (US3_RS0100190 or US3_RS0101935).
- L-alanyl-L-leucine [extracellular space] + ATP [cytosol] + H2O [cytosol] → ADP [cytosol] + L-alanyl-L-leucine [cytosol] + H+ [cytosol] + phosphate [cytosol]. L-alanyl-L-leucine transport via ABC system, encoded by US3_RS0101955 or US3_RS0101950 or (US3_RS0100190 or US3_RS0101935).
- L-alanyl-L-threonine [extracellular space] + ATP [cytosol] + H2O [cytosol] → ADP [cytosol] + L-alanyl-L-threonine [cytosol] + H+ [cytosol] + phosphate [cytosol]. L-alanyl-L-threonine transport via ABC system, encoded by US3_RS0101955 or US3_RS0101950 or (US3_RS0101935 or US3_RS0100190).
- L-alanine [extracellular space] + H+ [extracellular space] ⇌ L-alanine [cytosol] + H+ [cytosol]. L-Alanine Reversible Transport via Proton Symport, no gene assigned.
- L-arginine [extracellular space] + H+ [extracellular space] → L-arginine [cytosol] + H+ [cytosol]. L arginine transport in via proton symport, no gene assigned.
- L-aspartate [extracellular space] + H+ [extracellular space] ⇌ L-aspartate [cytosol] + H+ [cytosol]. L-aspartate reversible transport via proton symport, no gene assigned.
- calcium(2+) [extracellular space] + H+ [cytosol] → calcium(2+) [cytosol] + H+ [extracellular space]. Calcium transport via proton antiport, irreversible, no gene assigned.
- ATP [cytosol] + Cadmium [cytosol] + H2O [cytosol] → ADP [cytosol] + Cadmium [extracellular space] + H+ [cytosol] + phosphate [cytosol]. cadmium transport out via ABC system (EC 3.6.3.3, 3.6.3.46), encoded by US3_RS0103180.
- ATP [cytosol] + L-cysteinylglycine [extracellular space] + H2O [cytosol] → ADP [cytosol] + L-cysteinylglycine [cytosol] + H+ [cytosol] + phosphate [cytosol]. L-cysteinylglycine transport via ABC system, encoded by US3_RS0101955 or US3_RS0101950 or (US3_RS0101935 or US3_RS0100190).
- CO2 [extracellular space] ⇌ CO2 [cytosol]. CO2 Transporter via Diffusion, no gene assigned.
- Co2+ [cytosol] ⇌ Co2+ [extracellular space]. cobalt transport in/out via permease (no H+), no gene assigned.
- 2-deoxyadenosine [extracellular space] + H+ [extracellular space] ⇌ 2-deoxyadenosine [cytosol] + H+ [cytosol]. deoxyadenosine transport in via proton symport reversible, no gene assigned.
- Deoxycytidine [extracellular space] + H+ [extracellular space] ⇌ Deoxycytidine [cytosol] + H+ [cytosol]. deoxycytidine transport in via proton symport reversible, no gene assigned.
- ATP [cytosol] + Gemcitabine [extracellular space] + H2O [cytosol] → ADP [cytosol] + Gemcitabine [cytosol] + H+ [cytosol] + phosphate [cytosol]. Gemcitabine (2,2-difluorodeoxycytidine) Purine nucleoside ABC transporter, no gene assigned.
- 2,2-Difluorodeoxyuridine [cytosol] → 2,2-Difluorodeoxyuridine [extracellular space]. 2,2-Difluorodeoxyuridine export, no gene assigned.
- dTTP [cytosol] → dTTP [extracellular space]. dTTP irreversible uniport, no gene assigned.
- ATP [cytosol] + Fe2+ [extracellular space] + H2O [cytosol] → ADP [cytosol] + Fe2+ [cytosol] + H+ [cytosol] + phosphate [cytosol]. iron (II) transport via ABC system, no gene assigned.
- ATP [cytosol] + Fe3+ [extracellular space] + H2O [cytosol] → ADP [cytosol] + Fe3+ [cytosol] + H+ [cytosol] + phosphate [cytosol]. iron (III) transport via ABC system (EC 3.6.3.30), no gene assigned.
- ATP [cytosol] + Ferrichrome [extracellular space] + H2O [cytosol] → ADP [cytosol] + Ferrichrome [cytosol] + H+ [cytosol] + phosphate [cytosol]. Ferrichrome transport via ABC module, encoded by (US3_RS0101685 or US3_RS0102325 or US3_RS0100345 or US3_RS0102585 or US3_RS0100330) and unknown genes.
- ATP [cytosol] + 2 Citrate [extracellular space] + Fe3+ [extracellular space] + H2O [cytosol] → ADP [cytosol] + 2 Citrate [cytosol] + Fe3+ [cytosol] + H+ [cytosol] + phosphate [cytosol]. iron (III) dicitrate transport via ABC system, encoded by US3_RS0102580.
- L-glutamate [extracellular space] + H+ [extracellular space] ⇌ L-glutamate [cytosol] + H+ [cytosol]. L-glutamate transport via proton symport, reversible, no gene assigned.
- ATP [cytosol] + Glycyl-L-asparagine [extracellular space] + H2O [cytosol] → ADP [cytosol] + Glycyl-L-asparagine [cytosol] + H+ [cytosol] + phosphate [cytosol]. Glycyl-L-asparagine transport via ABC system, encoded by US3_RS0101955 or US3_RS0101950 or (US3_RS0101935 or US3_RS0100190).
- ATP [cytosol] + Glycyl-L-aspartate [extracellular space] + H2O [cytosol] → ADP [cytosol] + Glycyl-L-aspartate [cytosol] + H+ [cytosol] + phosphate [cytosol]. Glycyl-L-aspartate transport via ABC system, encoded by US3_RS0101955 or US3_RS0101950 or (US3_RS0101935 or US3_RS0100190).
- Glycerol 3-phosphate [extracellular space] + H+ [extracellular space] ⇌ Glycerol 3-phosphate [cytosol] + H+ [cytosol]. glycerol-3-phosphate transport in via proton symport, no gene assigned.
- ATP [cytosol] + Gly-Cys [extracellular space] + H2O [cytosol] → ADP [cytosol] + Gly-Cys [cytosol] + H+ [cytosol] + phosphate [cytosol]. Gly-Cys ABC transporter, encoded by US3_RS0101955 or US3_RS0101950 or (US3_RS0101935 or US3_RS0100190).
- Glycerol [cytosol] ⇌ Glycerol [extracellular space]. Glycerol Transport via Channel, no gene assigned.
- ATP [cytosol] + Glycyl-L-glutamine [extracellular space] + H2O [cytosol] → ADP [cytosol] + Glycyl-L-glutamine [cytosol] + H+ [cytosol] + phosphate [cytosol]. Glycyl-L-glutamine transport via ABC system, encoded by US3_RS0101955 or US3_RS0101950 or (US3_RS0101935 or US3_RS0100190).
- ATP [cytosol] + Glycyl-L-glutamate [extracellular space] + H2O [cytosol] → ADP [cytosol] + Glycyl-L-glutamate [cytosol] + H+ [cytosol] + phosphate [cytosol]. Glycyl-L-glutamate transport via ABC system, encoded by US3_RS0101955 or US3_RS0101950 or (US3_RS0100190 or US3_RS0101935).
- Glycylleucine [extracellular space] + H+ [extracellular space] → Glycylleucine [cytosol] + H+ [cytosol]. Transport of Glycylleucine by the Apical Pept1 Amino Acid Transporters, encoded by US3_RS0101955 or US3_RS0101950 or (US3_RS0101935 or US3_RS0100190).
- ATP [cytosol] + Glycyl-L-methionine [extracellular space] + H2O [cytosol] → ADP [cytosol] + Glycyl-L-methionine [cytosol] + H+ [cytosol] + phosphate [cytosol]. Glycyl-L-methionine transport via ABC system, encoded by US3_RS0101955 or US3_RS0101950 or (US3_RS0101935 or US3_RS0100190).
- ATP [cytosol] + Glycylphenylalanine [extracellular space] + H2O [cytosol] → ADP [cytosol] + Glycylphenylalanine [cytosol] + H+ [cytosol] + phosphate [cytosol]. Glycyl-L-phenylalanine transport via ABC system, encoded by US3_RS0101955 or US3_RS0101950 or (US3_RS0101935 or US3_RS0100190).
- ATP [cytosol] + Glycylproline [extracellular space] + H2O [cytosol] → ADP [cytosol] + Glycylproline [cytosol] + H+ [cytosol] + phosphate [cytosol]. Glycyl-L-proline transport via ABC system, encoded by US3_RS0101955 or US3_RS0101950 or (US3_RS0101935 or US3_RS0100190).
- ATP [cytosol] + Glycyl-L-tyrosine [extracellular space] + H2O [cytosol] → ADP [cytosol] + Glycyl-L-tyrosine [cytosol] + H+ [cytosol] + phosphate [cytosol]. Glycyl-L-tyrosine transport via ABC system, encoded by US3_RS0101955 or US3_RS0101950 or (US3_RS0101935 or US3_RS0100190).
- Guanosine [extracellular space] + H+ [extracellular space] → Guanosine [cytosol] + H+ [cytosol]. guanosine transport in via proton symport, no gene assigned.
- Reduced glutathione [extracellular space] → Reduced glutathione [cytosol]. glutathione transport, no gene assigned.
- H2O [extracellular space] ⇌ H2O [cytosol]. H2O Transport via Diffusion, no gene assigned.
- ATP [cytosol] + H2O [cytosol] + Protoheme [extracellular space] → ADP [cytosol] + H+ [cytosol] + Protoheme [cytosol] + phosphate [cytosol]. Heme transport via ABC system (EC 3.6.3.41), no gene assigned.
- ATP [cytosol] + H2O [cytosol] + Hg2+ [cytosol] → ADP [cytosol] + H+ [cytosol] + Hg2+ [extracellular space] + phosphate [cytosol]. Mercury (Hg+2) ABC transporter, encoded by US3_RS0103180.
- H+ [extracellular space] + L-histidine [extracellular space] ⇌ H+ [cytosol] + L-histidine [cytosol]. L-histidine reversible transport via proton symport, no gene assigned.
- H+ [extracellular space] + L-isoleucine [extracellular space] ⇌ H+ [cytosol] + L-isoleucine [cytosol]. L-isoleucine reversible transport via proton symport, no gene assigned.
- H+ [extracellular space] + L-leucine [extracellular space] ⇌ H+ [cytosol] + L-leucine [cytosol]. L-leucine reversible transport via proton symport, no gene assigned.
- H+ [extracellular space] + L-lysine [extracellular space] ⇌ H+ [cytosol] + L-lysine [cytosol]. L-lysine reversible transport via proton symport, no gene assigned.
- ATP [cytosol] + H2O [cytosol] + L-methionyl-L-alanine [extracellular space] → ADP [cytosol] + H+ [cytosol] + L-methionyl-L-alanine [cytosol] + phosphate [cytosol]. L-methionyl-L-alanine transport via ABC system, encoded by US3_RS0101955 or US3_RS0101950 or (US3_RS0101935 or US3_RS0100190).
- H+ [extracellular space] + L-methionine [extracellular space] ⇌ H+ [cytosol] + L-methionine [cytosol]. L-methionine reversible transport via proton symport, no gene assigned.
- Menaquinone 8 [cytosol] ⇌ Menaquinone 8 [extracellular space]. Menaquinone Secretion/ Uptake (Menaquinone 8), no gene assigned.
- H+ [extracellular space] + Mn2+ [extracellular space] → H+ [cytosol] + Mn2+ [cytosol]. manganese transport in via proton symport, no gene assigned.
- Nicotinate [extracellular space] → Nicotinate [cytosol]. Uptake of Nicotinic Acid, no gene assigned.
- Nitrite [cytosol] → Nitrite [extracellular space]. nark, no gene assigned.
- Ammonium [extracellular space] ⇌ Ammonium [cytosol]. Transport of Ammonium ion (EC 3.2.1.18), no gene assigned.
- O2 [extracellular space] → O2 [cytosol]. O2 transport in via diffusion, no gene assigned.
- H+ [extracellular space] + octadecanoate (n-C18:0) [extracellular space] → H+ [cytosol] + octadecanoate (n-C18:0) [cytosol]. Octadecanoate transport via proton symport, no gene assigned.
- ATP [cytosol] + H2O [cytosol] + Lead [cytosol] → ADP [cytosol] + H+ [cytosol] + Lead [extracellular space] + phosphate [cytosol]. Lead (Pb+2) ABC transporter, encoded by US3_RS0103180.
- H+ [extracellular space] + L-phenylalanine [extracellular space] ⇌ H+ [cytosol] + L-phenylalanine [cytosol]. L-phenylalanine reversible transport via proton symport, no gene assigned.
- ATP [cytosol] + H2O [cytosol] + phosphate [extracellular space] → ADP [cytosol] + H+ [cytosol] + 2 phosphate [cytosol]. phosphate transport via ABC system (EC 3.6.3.27), encoded by US3_RS0103160 and unknown gene and US3_RS0103160 and US3_RS0103165.
- ATP [cytosol] + H2O [cytosol] + (R)-Pantothenate [extracellular space] → ADP [cytosol] + H+ [cytosol] + phosphate [cytosol] + (R)-Pantothenate [cytosol]. Pantothenate transport via ECF transporter, no gene assigned.
- H+ [extracellular space] + L-proline [extracellular space] ⇌ H+ [cytosol] + L-proline [cytosol]. L-Proline Reversible Transport via Proton Symport, no gene assigned.
- ATP [cytosol] + H2O [cytosol] + Putrescine [extracellular space] → ADP [cytosol] + H+ [cytosol] + phosphate [cytosol] + Putrescine [cytosol]. Putrescine-ABC transport (EC 3.6.3.31), encoded by unknown gene and US3_RS0102800 and US3_RS0102810 and unknown genes and US3_RS0102805.
- ATP [cytosol] + H2O [cytosol] + Ubiquinone-8 [extracellular space] → ADP [cytosol] + H+ [cytosol] + phosphate [cytosol] + Ubiquinone-8 [cytosol]. Ubiquinone-8 uptake via ABC transporter, no gene assigned.
- H+ [extracellular space] + Riboflavin [extracellular space] ⇌ H+ [cytosol] + Riboflavin [cytosol]. riboflavin transport in via proton symport reversible, no gene assigned.
- ATP [cytosol] + H2O [cytosol] + Siroheme [extracellular space] → ADP [cytosol] + H+ [cytosol] + phosphate [cytosol] + Siroheme [cytosol]. Siroheme transport via ABC system, no gene assigned.
- H+ [extracellular space] + sulfate [extracellular space] ⇌ H+ [cytosol] + sulfate [cytosol]. sulfate transport in via proton symport, no gene assigned.
- ATP [cytosol] + H2O [cytosol] + Spermidine [extracellular space] → ADP [cytosol] + H+ [cytosol] + phosphate [cytosol] + Spermidine [cytosol]. spermidine transport via ABC system (EC 3.6.3.31), encoded by US3_RS0102805 and unknown genes and US3_RS0102810 and US3_RS0102800 and unknown gene.
- H+ [extracellular space] + Thymidine [extracellular space] ⇌ H+ [cytosol] + Thymidine [cytosol]. Thymidine Transport in via Proton Symport Reversible, no gene assigned.
- H+ [cytosol] + Thiamin [extracellular space] ⇌ H+ [extracellular space] + Thiamin [cytosol]. Thiamine Transport in via Proton Antiport, no gene assigned.
- H+ [extracellular space] + L-threonine [extracellular space] ⇌ H+ [cytosol] + L-threonine [cytosol]. L-threonine reversible transport via proton symport, no gene assigned.
- H+ [extracellular space] + L-tryptophan [extracellular space] ⇌ H+ [cytosol] + L-tryptophan [cytosol]. L-tryptophan reversible transport via proton symport, no gene assigned.
- H+ [extracellular space] + L-tyrosine [extracellular space] ⇌ H+ [cytosol] + L-tyrosine [cytosol]. L-tyrosine reversible transport via proton symport, no gene assigned.
- Urea [extracellular space] ⇌ Urea [cytosol]. Urea Transport via Facilitate Diffusion, no gene assigned.
- H+ [extracellular space] + L-valine [extracellular space] ⇌ H+ [cytosol] + L-valine [cytosol]. L-valine reversible transport via proton symport, no gene assigned.
- ATP [cytosol] + H2O [cytosol] + Zinc [extracellular space] → ADP [cytosol] + H+ [cytosol] + phosphate [cytosol] + Zinc [cytosol]. zinc transport via ABC system (EC 3.6.3.5), no gene assigned.
- Chloride [extracellular space] ⇌ Chloride [cytosol]. Major Facilitator(MFS) TCDB:2.A.1.14.6, no gene assigned.
- ATP [cytosol] + Cu2+ [extracellular space] + H2O [cytosol] → ADP [cytosol] + Cu2+ [cytosol] + H+ [cytosol] + phosphate [cytosol]. Copper transport via ABC system (EC 3.6.3.4), encoded by US3_RS0103180.
- ATP [cytosol] + Cu2+ [cytosol] + H2O [cytosol] → ADP [cytosol] + Cu2+ [extracellular space] + H+ [cytosol] + phosphate [cytosol]. Copper export via ATPase (EC 3.6.3, 3.6.3.4), encoded by US3_RS0103180.
- ATP [cytosol] + Folate [cytosol] + H2O [cytosol] → ADP [cytosol] + Folate [extracellular space] + H+ [cytosol] + phosphate [cytosol]. Folate Transport by ABCa11, encoded by 1161915.3.328_27.peg or 1161915.3.329_27.peg or 1161915.3.337_25.peg or 1161915.3.92_25.peg.
- Folate [extracellular space] + H+ [extracellular space] ⇌ Folate [cytosol] + H+ [cytosol]. Folate Transport via Proton Symport, no gene assigned.
- potassium [extracellular space] ⇌ potassium [cytosol]. potassium transport via uniport reversible (facilitated diffusion), no gene assigned.
- H+ [extracellular space] + potassium [cytosol] → H+ [cytosol] + potassium [extracellular space]. potassium proton antiporter irreversible, no gene assigned.
- ATP [cytosol] + H2O [cytosol] + magnesium [extracellular space] → ADP [cytosol] + H+ [cytosol] + magnesium [cytosol] + phosphate [cytosol]. magnesium transport via ABC system (EC 3.6.3.2), no gene assigned.
- magnesium [cytosol] ⇌ magnesium [extracellular space]. magnesium transport in/out via permease (no H+), encoded by WP_004026121.1.

Subsystem: Transport, extracellular